Lysine biosynthesis in Francisella tularensis subsp. holarctica (strain FTNF002-00 / FTA)
Subsystem of Path2Models BMID000000141737, a genome-scale metabolic model of Francisella tularensis subsp. holarctica (strain FTNF002-00 / FTA). It holds 8 reactions and 7 genes.
The model assigns no subsystems; reactions are grouped by the KEGG pathway of their KEGG reaction, so a group may be only a fragment of its pathway. Arrows are two-way because the pipeline did not curate directions.

reaction | equation | compartment | EC | gene rule | PMID
ATP:L-aspartate 4-phosphotransferase | ATP + L-aspartate(1-) <-> 4-phosphonato-L-aspartic acid(2-) + ADP | intracellular | 2.7.2.4 | FTA_0521 | -
L-Aspartate-4-semialdehyde:NADP+ oxidoreductase (phosphorylating) | H(+) + 4-phosphonato-L-aspartic acid(2-) + NADPH <-> L-aspartate 4-semialdehyde + NADP(+) + phosphate | intracellular | 1.2.1.11 | FTA_0520 | -
L-Homoserine:NAD+ oxidoreductase | H(+) + NADH(2-) + L-aspartate 4-semialdehyde <-> L-homoserine zwitterion + NAD(+) | intracellular | 1.1.1.3 | FTA_0521 | -
L-homoserine:NADP+ oxidoreductase | H(+) + L-aspartate 4-semialdehyde + NADPH <-> L-homoserine zwitterion + NADP(+) | intracellular | 1.1.1.3 | FTA_0521 | -
UDP-N-acetylmuramoyl-L-alanyl-D-glutamyl-meso-2,6-diaminoheptanedioate:D-alanyl-D-alanine ligase(ADP-forming) | H(+) + UDP-N-acetylmuramoyl-L-alanyl-D-glutamyl-6-carboxy-L-lysyl-D-alanyl-D-alanine + ADP + phosphate <-> UDP-N-acetylmuramoyl-L-alanyl-D-gamma-glutamyl-meso-2,6-diaminoheptanedioate(4-) + ATP + D-alanyl-D-alanine | intracellular | 6.3.2.10, 6.3.2.15 | FTA_0518 | -
UDP-N-acetylmuramoyl-L-alanyl-D-glutamate:(L)-meso-2,6-diaminoheptanedioate gamma-ligase (ADP-forming) | H(+) + UDP-N-acetylmuramoyl-L-alanyl-D-gamma-glutamyl-meso-2,6-diaminoheptanedioate(4-) + ADP + phosphate <-> ATP + meso-2,6-diaminopimelic acid dizwitterion + UDP-N-acetylmuramoyl-L-alanyl-D-glutamate(4-) | intracellular | 6.3.2.13 | FTA_0516 | -
meso-2,6-diaminoheptanedioate carboxy-lyase (L-lysine-forming) | H(+) + meso-2,6-diaminopimelic acid dizwitterion <-> CO(2) + L-lysinium(1+) | intracellular | 4.1.1.20 | FTA_0289 or FTA_1942 | -
2-Hydroxybutane-1,2,4-tricarboxylate hydro-lyase | H2O + but-1-ene-1,2,4-tricarboxylate <-> (2R)-homocitrate | intracellular | 4.2.1.114, 4.2.1.36, 4.2.1.79 | FTA_1878 | -

Genes: FTA_0521, FTA_0520, FTA_0518, FTA_0289, FTA_1942, FTA_0516, FTA_1878